mCADRE_iMiceBrain (BaloniLab/iMiceBrain): Aminosugar metabolism
Organism: Mus musculus
20 reactions and 18 genes.

reaction | equation | compartment | EC | gene rule | PMID
N-acetylgalactosamine kinase | Adenosine Triphosphate + N-Acetyl-D-Galactosamine → Adenosine Diphosphate + Proton + N-Acetyl-D-Galactosamine 1-Phosphate | cytoplasm | 2.7.1.157, 2.7.1.162 | - | -
UDP-N-acetylgalactosamine diphosphorylase | Proton + N-Acetyl-D-Galactosamine 1-Phosphate + Uridine-5'-TrIphosphate → Diphosphate + Uridine-5'-Diphosphate-N-Acetyl-D-Galactosamine | cytoplasm | 2.7.7.83 | - | -
N-acetylglucosamine kinase | Adenosine Triphosphate + N-Acetyl-D-Glucosamine → Adenosine Diphosphate + Proton + N-Acetyl-D-Glucosamine 6-Phosphate | cytoplasm | 2.7.1.59 | Nagk | -
Phosphoacetylglucosamine mutase | N-Acetyl-D-Glucosamine 6-Phosphate ⇌ N-Acetyl-D-Glucosamine 1-Phosphate | cytoplasm | 5.4.2.3 | Pgm3 | -
UDP-N-acetylglucosamine diphosphorylase | Proton + N-Acetyl-D-Glucosamine 1-Phosphate + Uridine-5'-TrIphosphate → Diphosphate + Uridine-5'-Diphosphate-N-Acetyl-Alpha-D-Glucosamine | cytoplasm | 2.7.7.23 | Uap1 or Uap1l1 | -
UDP-N-acetyl-D-glucosamine 2-epimerase (Hydrolysis) | Water + Uridine-5'-Diphosphate-N-Acetyl-Alpha-D-Glucosamine → Proton + Uridine Diphosphate + N-Acetyl-D-Mannosamine | cytoplasm | 3.2.1.183, 5.1.3.14, 5.1.3.7 | Gne | -
N-acetyl-D-mannosamine kinase | Adenosine Triphosphate + N-Acetyl-D-Mannosamine → Adenosine Diphosphate + Proton + N-Acetyl-D-Mannosamine 6-Phosphate | cytoplasm | 2.7.1.60 | Gne or Nagk | -
N-Acetylneuraminate 9-phosphate pyruvate-lyase (pyruvate-phosphorylating) | Water + N-Acetyl-D-Mannosamine 6-Phosphate + Phosphoenolpyruvate → Orthophosphate + N-Acetylneuraminate 9-Phosphate | cytoplasm | 2.5.1.57 | Nans | -
N-Acetylneuraminate 9-phosphate phosphohydrolase | Water + N-Acetylneuraminate 9-Phosphate → Orthophosphate + N-Acetylneuraminate | cytoplasm | 3.1.3.29 | Nanp or Acp5 or Acp6 | -
CTP:N-acylneuraminate cytidylyltransferase | N-Acetylneuraminate + Cytidine-5'-Triphosphate → Diphosphate + Cytidine-5'-Monophosphate-N-Acetyl-Beta-Neuraminate | cytoplasm | 2.7.7.43 | Cmas | -
CMP-N-acetylneuraminate,ferrocytochrome-b5:oxygen oxidoreductase | Oxygen + 2 Proton + Cytidine-5'-Monophosphate-N-Acetyl-Beta-Neuraminate + 2 Ferrocytochrome b5 → Water + CMP-N-glycoloylneuraminate + 2 Ferricytochrome b5 | cytoplasm | - | Cmas | -
CTP:N-glycoloylneuraminate cytidylyltransferase | Cytidine-5'-Triphosphate + NeuNGc ⇌ Diphosphate + CMP-N-glycoloylneuraminate | cytoplasm | - | Cmas | -
N-acetylneuraminate,ferrocytochrome-b5:oxygen oxidoreductase | Oxygen + 2 Proton + N-Acetylneuraminate + 2 Ferrocytochrome b5 → Water + 2 Ferricytochrome b5 + NeuNGc | cytoplasm | - | Cmas | -
CMP sialic acid synthase, nuclear | N-Acetylneuraminate + Cytidine-5'-Triphosphate → Cytidine-5'-Monophosphate-N-Acetyl-Beta-Neuraminate + Diphosphate | nucleus | 2.7.7.43 | Cmas | -
Hexokinase (D-glucosamine:ATP) | Adenosine Triphosphate + D-Glucosamine → Adenosine Diphosphate + Proton + D-Glucosamine-6-Phosphate | cytoplasm | 2.7.1.1, 2.7.1.8 | Gck or Hk2 or Hk1 or Hkdc1 or Hk3 | -
Glucosamine-6-phosphate deaminase | Water + D-Glucosamine-6-Phosphate → Ammonium + D-Fructose 6-Phosphate | cytoplasm | 3.5.99.6 | Gnpda2 or Gnpda1 | -
UDP-N-acetyl-D-glucosamine 2-epimerase Aminosugars metabolism EC:5.1.3.14 | Water + Uridine-5'-Diphosphate-N-Acetyl-Alpha-D-Glucosamine → Proton + Uridine Diphosphate + N-Acetyl-D-Mannosamine | endoplasmic_reticulum | 3.2.1.183, 5.1.3.14, 5.1.3.7 | Gne | -
Glycolysis / Glyconeogenesis EC:2.7.1.1 | Iinosine-5'-Triphosphate + D-Glucosamine → Proton + Inosine-5'-Diphosphate + D-Glucosamine-6-Phosphate | cytoplasm | 2.7.1.1 | Hk1 or Hk2 or Hk3 | -
Glycolysis / Glyconeogenesis EC:2.7.1.1 | Deoxyadenosine Triphosphate + D-Glucosamine → Proton + D-Glucosamine-6-Phosphate + Deoxyadenosine Diphosphate | cytoplasm | 2.7.1.1 | Hk1 or Hk2 or Hk3 | -
UDP-D-Glucuronate Carboxy-Lyase (UDP-D-Xylose-Forming) | Proton + Uridine-5'-Diphosphate-Glucuronate → Carbon Dioxide + Uridine-5'-Diphosphate-Alpha-D-Xylose | endoplasmic_reticulum | - | Uxs1 | -

Genes: Nagk, Pgm3, Nans, Nanp, Acp5, Acp6, Cmas, Gck, Hk2, Hk1, Hkdc1, Hk3, Gne, Uap1, Uap1l1, Gnpda2, Gnpda1, Uxs1